Fatty Acid Metabolism in an organism or community that the file does not name
Subsystem of 1334 (emmaatlls/git_repository_emma), a genome-scale metabolic model of an organism or community that the file does not name. It holds 118 reactions and 16 genes.
The model file names no subsystems; reactions are grouped by the subsystem or pathway that their identifiers have in BiGG, VMH, KEGG or MetaCyc, so a group may be only a fragment of its pathway.

reaction | equation | compartment | EC | gene rule | PMID
3HPTNCOAR: 3R 3 Hydroxypentanoyl CoA reductase | 3-Hydroxypentoyl-CoA + NADP+ -> 3 Oxopentanoyl CoA + H+ + NADPH | cytosol | - | BIPGIN_04495 | -
KAT33: 3 Oxopentanoyl CoA thiolase | 3 Oxopentanoyl CoA + CoA -> Acetyl-CoA + Propanoyl-CoA | cytosol | - | - | -
FAS80_L: Fatty acid synthase  n C80   lumped reaction | Acetyl-CoA + 8 H+ + 3 Malonyl CoA + 6 NADPH -> 3 CO2 + 4 CoA + 2 H2O + 6 NADP+ + Octanoate (n-C8:0) | cytosol | 2.3.1.85 | BIPGIN_02792 or (BIPGIN_01816 and BIPGIN_02792) | -
FAS100: Fatty acid synthase  n C100 | 3 H+ + Malonyl CoA + 2 NADPH + Octanoate (n-C8:0) -> CO2 + CoA + Decanoate (n-C10:0) + H2O + 2 NADP+ | cytosol | 2.3.1.85 | BIPGIN_02792 or (BIPGIN_01816 and BIPGIN_02792) | -
FAS120: Fatty acid synthase  n C120 | Decanoate (n-C10:0) + 3 H+ + Malonyl CoA + 2 NADPH -> CO2 + CoA + Dodecanoate (n-C12:0) + H2O + 2 NADP+ | cytosol | 2.3.1.85 | BIPGIN_02792 or (BIPGIN_01816 and BIPGIN_02792) | -
FAS140: Fatty acid synthase  n C140 | Dodecanoate (n-C12:0) + 3 H+ + Malonyl CoA + 2 NADPH -> CO2 + CoA + H2O + 2 NADP+ + Tetradecanoate (n-C14:0) | cytosol | 2.3.1.85 | BIPGIN_02792 or BIPGIN_03381 or (BIPGIN_01816 and BIPGIN_02792) | -
FAO1: Fatty acid oxidation (tetradecanoate) | ATP + 7 CoA + 6 FAD + 6 H2O + 6 NAD+ + Tetradecanoate (n-C14:0) -> 7 Acetyl-CoA + AMP + 6 FADH2 + 6 H+ + 6 NADH + Diphosphate | cytosol | - | BIPGIN_00906 and BIPGIN_02538 and BIPGIN_02839 | -
FAS160: Fatty acid synthase  n C160 | 3 H+ + Malonyl CoA + 2 NADPH + Tetradecanoate (n-C14:0) -> CO2 + CoA + H2O + Hexadecanoate (n-C16:0) + 2 NADP+ | cytosol | 2.3.1.85 | BIPGIN_02792 or (BIPGIN_01816 and BIPGIN_02792) | -
FAO2: Fatty acid oxidation (n-C16:0) | ATP + 8 CoA + 7 FAD + 7 H2O + Hexadecanoate (n-C16:0) + 7 NAD+ -> 8 Acetyl-CoA + AMP + 7 FADH2 + 7 H+ + 7 NADH + Diphosphate | cytosol | - | BIPGIN_00906 and BIPGIN_02538 and BIPGIN_02839 | -
FAS180: Fatty acid synthase  n C180 | 3 H+ + Hexadecanoate (n-C16:0) + Malonyl CoA + 2 NADPH -> CO2 + CoA + H2O + 2 NADP+ + Octadecanoate (n-C18:0) | cytosol | 2.3.1.85 | BIPGIN_02792 or (BIPGIN_01816 and BIPGIN_02792) | -
FAO3: Fatty acid oxidation (octadecanoate) | ATP + 9 CoA + 8 FAD + 8 H2O + 8 NAD+ + Octadecanoate (n-C18:0) -> 9 Acetyl-CoA + AMP + 8 FADH2 + 8 H+ + 8 NADH + Diphosphate | cytosol | - | BIPGIN_00906 and BIPGIN_02538 and BIPGIN_02839 | -
FAS200 | 3 H+ + Malonyl CoA + 2 NADPH + Octadecanoate (n-C18:0) -> Arachidic acid + CO2 + CoA + H2O + 2 NADP+ | cytosol | - | BIPGIN_01816 and BIPGIN_02792 | -
FAS181: Fatty acid synthase  n C181 | 4 H+ + Hexadecanoate (n-C16:0) + Malonyl CoA + 3 NADPH + O2 -> CO2 + CoA + 3 H2O + 3 NADP+ + Octadecenoate (n-C18:1) | cytosol | - | BIPGIN_01816 and BIPGIN_02792 | -
FAO10 | ATP + 9 CoA + 7 FAD + 8 H2O + 8 NAD+ + Octadecenoate (n-C18:1) -> 9 Acetyl-CoA + AMP + 7 FADH2 + 8 H+ + 8 NADH + Diphosphate | cytosol | - | BIPGIN_00906 and BIPGIN_02538 and BIPGIN_02839 | -
FAS161: Fatty acid synthase  n C161 | 4 H+ + Malonyl CoA + 3 NADPH + O2 + Tetradecanoate (n-C14:0) -> CO2 + CoA + 3 H2O + Hexadecenoate (n-C16:1) + 3 NADP+ | cytosol | - | BIPGIN_01816 and BIPGIN_02792 | -
FAO11 | ATP + 8 CoA + 6 FAD + 7 H2O + Hexadecenoate (n-C16:1) + 7 NAD+ -> 8 Acetyl-CoA + AMP + 6 FADH2 + 7 H+ + 7 NADH + Diphosphate | cytosol | - | BIPGIN_00906 and BIPGIN_02538 and BIPGIN_02839 | -
HMR_0188: Long-Chain-Fatty-Acid Coenzyme A Ligase | ATP + CoA + Dodecanoate (n-C12:0) -> AMP + Dodecanoyl-CoA (n-C12:0CoA) + Diphosphate | cytosol | - | BIPGIN_02876 | -
DESAT16: Palmitoyl CoA desaturase  n C160CoA   n C161CoA | H+ + NADPH + O2 + Palmitoyl-CoA (n-C16:0CoA) -> 2 H2O + Hexadecenoyl-CoA (n-C16:1CoA) + NADP+ | cytosol | 1.14.19.1 | BIPGIN_01324 | -
ACOAD23f: Acyl CoA dehydrogenase  cis hexadec 9 enoyl CoA | FAD + Hexadecenoyl-CoA (n-C16:1CoA) <-> FADH2 + (E)-hexadec-2-enoyl-CoA | cytosol | - | - | -
ECOAH26: 3 hydroxyacyl CoA dehydratase  3 hydroxy  9Z  hexadecenyl CoA | S 3 hydroxy 9Z hexadecenyl CoA <-> H2O + (E)-hexadec-2-enoyl-CoA | cytosol | - | BIPGIN_01080 or BIPGIN_04495 | -
DESAT18: Stearoyl CoA desaturase  n C180CoA   n C181CoA | H+ + NADPH + O2 + Stearoyl-CoA (n-C18:0CoA) -> 2 H2O + NADP+ + Octadecenoyl-CoA (n-C18:1CoA) | cytosol | 1.14.19.1 | BIPGIN_01324 | -
ACOAD26f: Acyl CoA dehydrogenase  acyl CoA dehydrogenase  oleicyl CoA   C181d9 | FAD + Octadecenoyl-CoA (n-C18:1CoA) <-> FADH2 + Trans cis octadeca 2 9 dienoyl CoA | cytosol | - | - | -
ECOAH29: 3 hydroxyacyl CoA dehydratase  3 hydroxy  9Z  octadecenyl CoA | S 3 hydroxy 9Z octadecenyl CoA <-> H2O + Trans cis octadeca 2 9 dienoyl CoA | cytosol | - | BIPGIN_01080 or BIPGIN_04495 | -
ECOAH15: 3 hydroxyacyl CoA dehydratase  3 hydroxynonanoyl CoA | H2O + Nona 2 enoyl CoA <-> 3 Hydroxynonanoyl CoA | cytosol | - | BIPGIN_01080 or BIPGIN_04495 | -
HACD11i: 3 hydroxyacyl CoA dehydrogenase  3 oxononaryl CoA | 3 Hydroxynonanoyl CoA + NAD+ -> 3 Oxononanoyl CoA + H+ + NADH | cytosol | - | BIPGIN_04326 or BIPGIN_04495 | -
ECOAH16: 3 hydroxyacyl CoA dehydratase  3 hydroxyphenyldecanoyl CoA | H2O + Phenyl deca 2 enoyl CoA <-> 3 Hydroxyphenyldecanoyl CoA | cytosol | - | BIPGIN_01080 or BIPGIN_04495 | -
HACD12i: 3 hydroxyacyl CoA dehydrogenase  3 oxophenydecanoyl CoA | 3 Hydroxyphenyldecanoyl CoA + NAD+ -> 3 Oxophenyldecanoyl CoA + H+ + NADH | cytosol | - | BIPGIN_04495 | -
ECOAH17: 3 hydroxyacyl CoA dehydratase  3 hydroxyphenylnonanoyl CoA | H2O + Phenyl nona 2 enoyl CoA <-> 3 Hydroxyphenylnonanoyl CoA | cytosol | - | BIPGIN_01080 or BIPGIN_04495 | -
HACD13i: 3 hydroxyacyl CoA dehydrogenase  3 oxophenynonanoyl CoA | 3 Hydroxyphenylnonanoyl CoA + NAD+ -> 3 Oxophenylnonanoyl CoA + H+ + NADH | cytosol | - | BIPGIN_04495 | -
ECOAH19: 3 hydroxyacyl CoA dehydratase  3 hydroxyphenylheptanoyl CoA | H2O + Phenyl hepta 2 enoyl CoA <-> 3 Hydroxyphenylheptanoyl CoA | cytosol | - | BIPGIN_01080 or BIPGIN_04495 | -
HACD15i: 3 hydroxyacyl CoA dehydrogenase  3 oxophenyheptanoyl CoA | 3 Hydroxyphenylheptanoyl CoA + NAD+ -> 3 Oxophenylheptanoyl CoA + H+ + NADH | cytosol | - | BIPGIN_04495 | -
ECOAH20: 3 hydroxyacyl CoA dehydratase  3 hydroxyphenylhexanoyl CoA | H2O + Phenyl hexa 2 enoyl CoA <-> 3 Hydroxyphenylhexanoyl CoA | cytosol | - | BIPGIN_01080 or BIPGIN_04495 | -
HACD16i: 3 hydroxyacyl CoA dehydrogenase  3 oxophenyhexanoyl CoA | 3 Hydroxyphenylhexanoyl CoA + NAD+ -> 3 Oxophenylhexanoyl CoA + H+ + NADH | cytosol | - | BIPGIN_04495 | -
ECOAH21: 3 hydroxyacyl CoA dehydratase  3 hydroxyphenylpentanoyl CoA | H2O + Phenyl pent 2 enoyl CoA <-> 3 Hydroxyphenylpentanoyl CoA | cytosol | - | BIPGIN_01080 or BIPGIN_04495 | -
HACD17i: 3 hydroxyacyl CoA dehydrogenase  3 oxophenypentanoyl CoA | 3 Hydroxyphenylpentanoyl CoA + NAD+ -> 3 Oxophenylpentanoyl CoA + H+ + NADH | cytosol | - | BIPGIN_04495 | -
ECOAH22: 3 hydroxyacyl CoA dehydratase  3 hydroxyphenylbutyryl CoA | H2O + 4 Phenyl but 2 enoyl CoA <-> 3 Hydroxyphenylbutanoyl CoA | cytosol | - | BIPGIN_01080 or BIPGIN_04495 | -
HACD18i: 3 hydroxyacyl CoA dehydrogenase  3 oxophenybutyryl CoA | 3 Hydroxyphenylbutanoyl CoA + NAD+ -> 3 Oxophenylbutanoyl CoA + H+ + NADH | cytosol | - | BIPGIN_04495 | -
ECOAH23: 3 hydroxyacyl CoA dehydratase  3 hydroxy 6 acetylthiohexanoyl CoA | 6 acetylthiohex 2 enoyl CoA + H2O <-> 3 Hydroxy 6 acetylthiohexanoyl CoA | cytosol | - | BIPGIN_01080 or BIPGIN_04495 | -
HACD19i: 3 hydroxyacyl CoA dehydrogenase  3 oxo 6acetylthiohexanoyl CoA | 3 Hydroxy 6 acetylthiohexanoyl CoA + NAD+ -> 3 Oxo 6 acetylthiohexanoyl CoA + H+ + NADH | cytosol | - | BIPGIN_04326 or BIPGIN_04495 | -
ECOAH24: 3 hydroxyacyl CoA dehydratase  3 hydroxy 4 acetylthiobutanoyl CoA | 4 acetylthiobut 2 enoyl CoA + H2O <-> 3 Hydroxy 4 acetylthiobutanyl CoA | cytosol | - | BIPGIN_01080 or BIPGIN_04495 | -
ECOAH25: 3 hydroxyacyl CoA dehydratase  3 hydroxy  11Z  octadecenyl CoA | 3 hydroxy 11Z octadecenyl CoA <-> H2O + Trans cis octadeca 2 11 dienoyl CoA | cytosol | - | BIPGIN_01080 or BIPGIN_04495 | -
ACOAD22f: Acyl CoA dehydrogenase  vaccenyl CoA | FAD + Vaccenyl coenzyme A <-> FADH2 + Trans cis octadeca 2 11 dienoyl CoA | cytosol | - | - | -
ECOAH27: 3 hydroxyacyl CoA dehydratase  3 hydroxy  7Z  tetradecenyl CoA | S 3 hydroxy 7Z tetradecenyl CoA <-> H2O + Trans cis tetradeca 2 7 dienoyl CoA | cytosol | - | BIPGIN_01080 or BIPGIN_04495 | -
ECOAH28: 3 hydroxyacyl CoA dehydratase  3 hydroxy  5Z  dodedecenyl CoA | S 3 hydroxy 5Z dodedecenyl CoA <-> Trans cis dodedeca 2 5 dienoyl CoA + H2O | cytosol | - | BIPGIN_01080 or BIPGIN_04495 | -
ECOAH30: 3 hydroxyacyl CoA dehydratase  3 hydroxy  7Z  hexadecenyl CoA | S 3 hydroxy 7Z hexadecenyl CoA <-> H2O + Trans cis hexadeca 2 7 dienoyl CoA | cytosol | - | BIPGIN_01080 or BIPGIN_04495 | -
ACOAD27f: Acyl CoA dehydrogenase  cis hexadec 7 enoyl CoA | FAD + Cis hexadec 7 enoyl CoA <-> FADH2 + Trans cis hexadeca 2 7 dienoyl CoA | cytosol | - | - | -
ECOAH31: 3 hydroxyacyl CoA dehydratase  3 hydroxy  5Z  tetradecenyl CoA | 3-hydroxy-(5Z)-dodecenoyl-CoA <-> H2O + Trans cis tetradeca 2 5 dienoyl CoA | cytosol | - | BIPGIN_01080 or BIPGIN_04495 | -
ACOAD28f: Acyl CoA dehydrogenase  cis tetradec 5 enoyl CoA | FAD + Cis tetradec 5 enoyl CoATetradecenoyl CoA n C141d5CoA <-> FADH2 + Trans cis tetradeca 2 5 dienoyl CoA | cytosol | - | - | -
ECOAH34: 3 hydroxyacyl CoA dehydratase  3 hydroxy  9Z 12Z  octadec dienyl CoA | S 3 hydroxy 9Z 12Z octadecedienyl CoA <-> H2O + Trans cis cis octadeca 2 9 12 trienoyl CoA | cytosol | - | BIPGIN_01080 or BIPGIN_04495 | -
ACOAD31f: Acyl CoA dehydrogenase  linoleic coenzyme A | FAD + Linoleic coenzyme A <-> FADH2 + Trans cis cis octadeca 2 9 12 trienoyl CoA + 2 H+ | cytosol | - | - | -
ECOAH35: 3 hydroxyacyl CoA dehydratase  3 hydroxy  7Z 10Z  hexadec dienyl CoA | 3-hydroxy-(7Z,10Z)-hexadecadienoyl-CoA <-> H2O + Trans cis cis hexadeca 2 7 10 trienoyl CoA | cytosol | - | BIPGIN_01080 or BIPGIN_04495 | -
ACOAD32f: Acyl CoA dehydrogenase  cis cis hexadec 7 10 dienoyl CoA | FAD + Cis cis hexadec 7 10 dienoyl CoA <-> FADH2 + Trans cis cis hexadeca 2 7 10 trienoyl CoA | cytosol | - | - | -
ECOAH36: 3 hydroxyacyl CoA dehydratase  3 hydroxy  5Z 8Z  tetradec dienyl CoA | S 3 hydroxy 5Z 8Z tetradecedienyl CoA <-> H2O + Trans cis cis tetradec 2 5 8 trienoyl CoA | cytosol | - | BIPGIN_01080 or BIPGIN_04495 | -
ACOAD33f: Acyl CoA dehydrogenase  cis cis tetradec 5 8 dienoyl CoA | FAD + Cis cis tetradec 5 8 dienoyl CoA <-> FADH2 + Trans cis cis tetradec 2 5 8 trienoyl CoA | cytosol | - | - | -
ECOAH37: 3 hydroxyacyl CoA dehydratase  3 hydroxy  6Z  dodedecenyl CoA | S 3 hydroxy 6Z dodedecenyl CoA <-> Trans cis dodedec 2 6 dienoyl CoA + H2O | cytosol | - | BIPGIN_01080 or BIPGIN_04495 | -
ECOAH38: 3 hydroxyacyl CoA dehydratase  3 hydroxy  4Z  decenyl CoA | 3 Hydroxy 4Z decenoyl CoA <-> 2 trans 4 cis decadienoyl CoA + H2O | cytosol | - | BIPGIN_01080 or BIPGIN_04495 | -
24DECOAR: 2 4 dienoyl CoA reductase | 2 trans 4 cis decadienoyl CoA + H+ + NADPH -> Trans-Dec-2-enoyl-CoA + NADP+ | cytosol | - | BIPGIN_02308 | -
ACOAD34f: Acyl CoA dehydrogenase  4 cis decenoyl CoA | 4 cis decenoyl CoA + FAD + 2 H+ <-> 2 trans 4 cis decadienoyl CoA + FADH2 | cytosol | - | - | -
FACOAL141: Fatty acid  CoA ligase  tetradecenoate | ATP + CoA + Tetradecenoate (n-C14:1) -> AMP + Diphosphate + Tetradecenoyl-CoA (n-C14:1CoA) | cytosol | 6.2.1.3 | BIPGIN_02876 | -
FACOAL181d11tpp: Fatty acid CoA ligase  octadecenoate transport via vectoral Co A coupling | ATP [cytosol] + CoA [cytosol] + H+ [periplasm] + Vaccenic acid [periplasm] -> AMP [cytosol] + H+ [cytosol] + Diphosphate [cytosol] + Vaccenyl coenzyme A [cytosol] | several | - | BIPGIN_02876 | -
HMR_0260: Palmitoyl Coenzyme A Hydrolase | H2O + Vaccenyl coenzyme A -> CoA + H+ + Vaccenic acid | cytosol | - | BIPGIN_04675 | -
FACOAL182t2pp: Fatty acid CoA ligase  linoleic acid transport via vectoral Co A coupling | ATP [cytosol] + CoA [cytosol] + H+ [periplasm] + Linoleic acid (all cis C18:2) n-6 [periplasm] -> AMP [cytosol] + H+ [cytosol] + Linoleic coenzyme A [cytosol] + Diphosphate [cytosol] | several | - | BIPGIN_02876 | -
FACOAE1829Z12Z: Linoleoyl-CoA hydrolase (18:2(9Z,12Z)) | H2O + Linoleic coenzyme A -> CoA + H+ + Linoleic acid (all cis C18:2) n-6 | cytosol | 3.1.2.2 | BIPGIN_04675 | -
FACOAL60i: Fatty acid  CoA ligase  hexanoate | ATP + CoA + Hexanoate (n-C6:0) -> AMP + Hexanoyl-CoA (n-C6:0CoA) + Diphosphate | cytosol | - | BIPGIN_02876 | -
FACOAL70t2pp: Fatty acid  CoA ligase  heptanoate transport via vectoral Co A coupling | ATP [cytosol] + CoA [cytosol] + H+ [periplasm] + Heptanoate [periplasm] -> AMP [cytosol] + H+ [cytosol] + Heptanoyl-COA [cytosol] + Diphosphate [cytosol] | several | - | BIPGIN_02876 | -
ACOAD10f: Acyl CoA dehydrogenase  heptanoyl CoA | FAD + Heptanoyl-COA + 2 H+ <-> FADH2 + Hep 2 enoyl CoA | cytosol | - | - | -
ECOAH14: 3 hydroxyacyl CoA dehydratase  3 hydroxyheptanoyl CoA | H2O + Hep 2 enoyl CoA <-> 3 Hydroxyheptanoyl CoA | cytosol | - | BIPGIN_01080 or BIPGIN_04495 | -
HACD10i: 3 hydroxyacyl CoA dehydrogenase   3 oxoheptaryl CoA | 3 Hydroxyheptanoyl CoA + NAD+ -> 3 oxoheptanoyl CoA + H+ + NADH | cytosol | - | BIPGIN_04326 or BIPGIN_04495 | -
FACOAE70: Fatty acid CoA thioesterase  heptanoate | H2O + Heptanoyl-COA -> CoA + H+ + Heptanoate | cytosol | - | BIPGIN_04675 | -
FACOAL_70_c: Acyl-CoA synthetase (7:0) | ATP + CoA + Heptanoate -> AMP + Heptanoyl-COA + Diphosphate | cytosol | - | BIPGIN_02876 | -
FACOALP80t2pp: Fatty acid  CoA ligase  Phenyl octanoate transport via vectoral Co A coupling | ATP [cytosol] + CoA [cytosol] + H+ [periplasm] + 8 Phenyloctanoic acid [periplasm] -> AMP [cytosol] + H+ [cytosol] + Phenyl Octanoyl CoA Phe C80CoA [cytosol] + Diphosphate [cytosol] | several | - | BIPGIN_02876 | -
ACOAD14f: Acyl CoA dehydrogenase  Phenyloctanoyl CoA | FAD + Phenyl Octanoyl CoA Phe C80CoA + 2 H+ <-> FADH2 + Phenyl octa 2 enoyl CoA | cytosol | - | - | -
ECOAH18: 3 hydroxyacyl CoA dehydratase  3 hydroxyphenyloctanoyl CoA | H2O + Phenyl octa 2 enoyl CoA <-> 3 Hydroxyphenyloctanoyl CoA | cytosol | - | BIPGIN_01080 or BIPGIN_04495 | -
HACD14i: 3 hydroxyacyl CoA dehydrogenase  3 oxophenyoctanoyl CoA | 3 Hydroxyphenyloctanoyl CoA + NAD+ -> 3 Oxophenyloctanoyl CoA + H+ + NADH | cytosol | - | BIPGIN_04495 | -
HACD20i: 3 hydroxyacyl CoA dehydrogenase  3 oxo  11Z  octadecenyl CoA | 3 hydroxy 11Z octadecenyl CoA + NAD+ -> 3 oxo 11Z octadecenyl CoA + H+ + NADH | cytosol | - | BIPGIN_04326 or BIPGIN_04495 | -
KAT20: Acetyl CoA C acyltransferase  cis hexadec 9 enoyl CoA | 3 oxo 11Z octadecenyl CoA + CoA -> Acetyl-CoA + Hexadecenoyl-CoA (n-C16:1CoA) | cytosol | - | - | -
HACD21i: 3 hydroxyacyl CoA dehydrogenase  3 oxo  9Z  hexadecenyl CoA | S 3 hydroxy 9Z hexadecenyl CoA + NAD+ -> 3 oxo 9Z hexadecenyl CoA + H+ + NADH | cytosol | - | BIPGIN_04326 or BIPGIN_04495 | -
KAT21: Acetyl CoA C acyltransferase  cis tetradec 7 enoyl CoA | 3 oxo 9Z hexadecenyl CoA + CoA -> Acetyl-CoA + Tetradecenoyl-CoA (n-C14:1CoA) | cytosol | - | - | -
HACD22i: 3 hydroxyacyl CoA dehydrogenase  3 oxo  7Z  tetradecenyl CoA | S 3 hydroxy 7Z tetradecenyl CoA + NAD+ -> 3 oxo 7Z tetradecenyl CoA + H+ + NADH | cytosol | - | BIPGIN_04326 or BIPGIN_04495 | -
HACD23i: 3 hydroxyacyl CoA dehydrogenase  3 oxo  5Z  dodedecenyl CoA | S 3 hydroxy 5Z dodedecenyl CoA + NAD+ -> 3 oxo 5Z dodedecenyl CoA + H+ + NADH | cytosol | - | BIPGIN_04326 or BIPGIN_04495 | -
KAT23: Acetyl CoA C acyltransferase  cis dec 3 enoyl CoA  C101d3 | 3 oxo 5Z dodedecenyl CoA + CoA -> Acetyl-CoA + 1-decanoyl-CoA | cytosol | - | - | -
23CTI1: Decenyl coa cis trans isomerization  cis dec 3 enoyl CoA | 1-decanoyl-CoA -> Trans-Dec-2-enoyl-CoA + H+ | cytosol | - | BIPGIN_04495 | -
HACD24i: 3 hydroxyacyl CoA dehydrogenase  3 oxo  9Z  octadecenyl CoA | S 3 hydroxy 9Z octadecenyl CoA + NAD+ -> 3 oxo 9Z octadecenyl CoA + H+ + NADH | cytosol | - | BIPGIN_04326 or BIPGIN_04495 | -
KAT24: Acetyl CoA C acyltransferase  cis hexadec 7 enoyl CoA | 3 oxo 9Z octadecenyl CoA + CoA -> Acetyl-CoA + Cis hexadec 7 enoyl CoA | cytosol | - | - | -
HACD25i: 3 hydroxyacyl CoA dehydrogenase  3 oxo  7Z  hexadecenyl CoA | S 3 hydroxy 7Z hexadecenyl CoA + NAD+ -> 3 oxo 7Z hexadecenyl CoA + H+ + NADH | cytosol | - | BIPGIN_04326 or BIPGIN_04495 | -
KAT25: Acetyl CoA C acyltransferase  cis tetradec 5 enoyl CoA | 3 oxo 7Z hexadecenyl CoA + CoA -> Acetyl-CoA + Cis tetradec 5 enoyl CoATetradecenoyl CoA n C141d5CoA | cytosol | - | - | -
HACD26i: 3 hydroxyacyl CoA dehydrogenase  3 oxo  5Z  tetradecenyl CoA | 3-hydroxy-(5Z)-dodecenoyl-CoA + NAD+ -> 3 oxo 5Z tetradecenyl CoA + H+ + NADH | cytosol | - | BIPGIN_04326 or BIPGIN_04495 | -
KAT26: Acetyl CoA C acyltransferase  cis dodedec 3 enoyl CoA  C121d3 | 3 oxo 5Z tetradecenyl CoA + CoA -> Acetyl-CoA + Cis dodedec 3 enoyl CoAdodedecenoyl CoA n C121d3CoA | cytosol | - | - | -
23CTI2: Dodecenyl coa cis trans isomerization  cis dodec 3 enoyl CoA | Cis dodedec 3 enoyl CoAdodedecenoyl CoA n C121d3CoA -> Trans-Dodec-2-enoyl-CoA | cytosol | - | BIPGIN_04495 | -
HACD29i: 3 hydroxyacyl CoA dehydrogenase  3 oxo  9Z 12Z  octadec dienyl CoA | S 3 hydroxy 9Z 12Z octadecedienyl CoA + NAD+ -> 3 oxo 9Z 12Z octadec dienyl CoA + H+ + NADH | cytosol | - | BIPGIN_04326 or BIPGIN_04495 | -
KAT29: Acetyl CoA C acyltransferase  cis cis hexadec 7 10 dienoyl CoA | 3 oxo 9Z 12Z octadec dienyl CoA + CoA -> Acetyl-CoA + Cis cis hexadec 7 10 dienoyl CoA | cytosol | - | - | -
HACD30i: 3 hydroxyacyl CoA dehydrogenase  3 oxo  7Z 10Z  hexadec dienyl CoA | 3-hydroxy-(7Z,10Z)-hexadecadienoyl-CoA + NAD+ -> 3-oxo-(7Z,10Z)-hexadecadienoyl-CoA + H+ + NADH | cytosol | - | BIPGIN_04326 or BIPGIN_04495 | -
KAT30: Acetyl CoA C acyltransferase  cis cis tetradec 5 8 dienoyl CoA | 3-oxo-(7Z,10Z)-hexadecadienoyl-CoA + CoA -> Acetyl-CoA + Cis cis tetradec 5 8 dienoyl CoA | cytosol | - | - | -
HACD31i: 3 hydroxyacyl CoA dehydrogenase  3 oxo  5Z 8Z  tetradec dienyl CoA | S 3 hydroxy 5Z 8Z tetradecedienyl CoA + NAD+ -> 3 oxo 5Z 8Z tetradec dienyl CoA + H+ + NADH | cytosol | - | BIPGIN_04326 or BIPGIN_04495 | -
KAT31: Acetyl CoA C acyltransferase  cis cis dodedec 3 6 dienoyl CoA | 3 oxo 5Z 8Z tetradec dienyl CoA + CoA -> Acetyl-CoA + Cis cis dodedec 3 6 dienoyl CoA | cytosol | - | - | -
23CTI3: Cis trans isomerization  cis trans isomerization  3Z 6Z dodec dienoyl CoA | Cis cis dodedec 3 6 dienoyl CoA -> Trans cis dodedec 2 6 dienoyl CoA | cytosol | - | BIPGIN_04495 | -
HACD32i: 3 hydroxyacyl CoA dehydrogenase  3 oxo  6Z  dodedecenyl CoA | S 3 hydroxy 6Z dodedecenyl CoA + NAD+ -> 3 oxo 6Z dodedecenyl CoA + H+ + NADH | cytosol | - | BIPGIN_04326 or BIPGIN_04495 | -
KAT32: Acetyl CoA C acyltransferase  4 cis decenoyl CoA | 3 oxo 6Z dodedecenyl CoA + CoA -> Acetyl-CoA + 4 cis decenoyl CoA | cytosol | - | - | -
HACD33i: 3 hydroxyacyl CoA dehydrogenase  3 oxo  4Z  decenyl CoA | 3 Hydroxy 4Z decenoyl CoA + NAD+ -> 3 oxo 4Z decenoyl CoA + H+ + NADH | cytosol | - | BIPGIN_04326 or BIPGIN_04495 | -
MCD: Malonyl-CoA Decarboxylase cytoplasmic | H+ + Malonyl CoA -> Acetyl-CoA + CO2 | cytosol | 4.1.1.9 | BIPGIN_00227 and BIPGIN_00236 | -
PLIPA1E160 | H2O + Phosphatidylethanolamine (dihexadecanoyl, n-C16:0) -> 2-Acyl-sn-glycero-3-phosphoethanolamine (n-C16:0) + H+ + Hexadecanoate (n-C16:0) | cytosol | 3.1.1.32 | - | -
PLIPA1E180 | H2O + Phosphatidylethanolamine (dioctadecanoyl, n-C18:0) -> 2-Acyl-sn-glycero-3-phosphoethanolamine (n-C18:0) + H+ + Octadecanoate (n-C18:0) | cytosol | 3.1.1.32 | - | -
TAGLIPA160ex: Triacylglycerol lipase  extracellular hexadecanoate | H2O + Triacylglycerol hexadecanoate -> 1,2-Diacyl-sn-glycerol (dihexadecanoyl, n-C16:0) + H+ + Hexadecanoate (n-C16:0) | extracellular space | - | BIPGIN_00473 | -
DAGLIPA160ex: Diacyl sn glycerol lipase  extracellular hexadecanoate | 1,2-Diacyl-sn-glycerol (dihexadecanoyl, n-C16:0) + H2O -> 1 Acyl sn glycerol hexadecanoate + H+ + Hexadecanoate (n-C16:0) | extracellular space | - | BIPGIN_00473 | -
MAGLIPA160ex: Acylglycerol lipase  extracellular hexadecanoate | 1 Acyl sn glycerol hexadecanoate + H2O -> Glycerol + H+ + Hexadecanoate (n-C16:0) | extracellular space | - | BIPGIN_00473 | -
TAGLIPA180ex: Triacylglycerol lipase  extracellular octadecanoate | H2O + Triacylglycerol octadecanoate -> 1,2-Diacyl-sn-glycerol (dioctadecanoyl, n-C18:0) + H+ + Octadecanoate (n-C18:0) | extracellular space | - | BIPGIN_00473 | -
DAGLIPA180ex: Diacyl sn glycerol lipase  extracellular octadecanoate | 1,2-Diacyl-sn-glycerol (dioctadecanoyl, n-C18:0) + H2O -> 1 Acyl sn glycerol octadecanoate + H+ + Octadecanoate (n-C18:0) | extracellular space | - | BIPGIN_00473 | -
MAGLIPA180ex: Acylglycerol lipase  extracellular octadecanoate | 1 Acyl sn glycerol octadecanoate + H2O -> Glycerol + H+ + Octadecanoate (n-C18:0) | extracellular space | - | BIPGIN_00473 | -
TAGLIPA181d9ex: Triacylglycerol lipase  extracellular nC181d9 | H2O + Triacylglycerol nC181d9 -> 1 2 Diacyl sn glycerol nC181d9 + H+ + Octadecenoate (n-C18:1) | extracellular space | - | BIPGIN_00473 | -
DAGLIPA181d9ex: Diacyl sn glycerol lipase  extracellular nC181d9 | 1 2 Diacyl sn glycerol nC181d9 + H2O -> 1 Acyl sn glycerol nC181d9 + H+ + Octadecenoate (n-C18:1) | extracellular space | - | BIPGIN_00473 | -
MAGLIPA181d9ex: Acylglycerol lipase  extracellular nC181d9 | 1 Acyl sn glycerol nC181d9 + H2O -> Glycerol + H+ + Octadecenoate (n-C18:1) | extracellular space | - | BIPGIN_00473 | -
TAGLIPA182d9d12: Triacylglycerol lipase  extracellular nC181d9d12 | H2O + Triacylglycerol nC182d9d12 -> 1 2 Diacyl sn glycerol nC182d9d12 + H+ + Linoleic acid (all cis C18:2) n-6 | extracellular space | - | BIPGIN_00473 | -
DAGLIPA182d9d12ex: Diacyl sn glycerol lipase  extracellular nC181d9d12 | 1 2 Diacyl sn glycerol nC182d9d12 + H2O -> 1 Acyl sn glycerol nC182d9d12 + H+ + Linoleic acid (all cis C18:2) n-6 | extracellular space | - | BIPGIN_00473 | -
MAGLIPA182d9d12ex: Acylglycerol lipase  extracellular nC181d9d12 | 1 Acyl sn glycerol nC182d9d12 + H2O -> Glycerol + H+ + Linoleic acid (all cis C18:2) n-6 | extracellular space | - | BIPGIN_00473 | -
FACOAE50: Fatty acid CoA thioesterase  pentanoate | H2O + Pentanoyl-CoA -> CoA + H+ + Pentanoate | cytosol | - | BIPGIN_04675 | -
FACOAL50i: Fatty acid  CoA ligase  pentanoate | ATP + CoA + Pentanoate -> AMP + Diphosphate + Pentanoyl-CoA | cytosol | - | BIPGIN_02876 | -
FACOAE90: Fatty acid CoA thioesterase  nonanoate | H2O + Nonanoyl CoA -> CoA + H+ + Nonanoate | cytosol | - | BIPGIN_04675 | -
FACOAL90i: Fatty acid  CoA ligase  nonanoic acid | ATP + CoA + Nonanoate -> AMP + Nonanoyl CoA + Diphosphate | cytosol | - | BIPGIN_02876 | -